One subsystem of Path2Models BMID000000140377, a genome-scale metabolic model of Sulfurospirillum deleyianum (strain ATCC 51133 / DSM 6946 / 5175): 23 reactions and 37 genes.
The model assigns no subsystems; reactions are grouped by the KEGG pathway of their KEGG reaction, so a group may be only a fragment of its pathway. Arrows are two-way because the pipeline did not curate directions.

1. ATP:L-aspartate 4-phosphotransferase, EC 2.7.2.4
   ATP + L-aspartate(1-) <-> 4-phosphonato-L-aspartic acid(2-) + ADP  (intracellular)
   Genes: Sdel_1377 or MetaCyc_GHVA_1408_MONOMER

2. L-Aspartate-4-semialdehyde:NADP+ oxidoreductase (phosphorylating), EC 1.2.1.11
   H(+) + 4-phosphonato-L-aspartic acid(2-) + NADPH <-> L-aspartate 4-semialdehyde + NADP(+) + phosphate  (intracellular)
   Genes: Sdel_0319 or MetaCyc_GHVA_327_MONOMER

3. L-Homoserine:NAD+ oxidoreductase, EC 1.1.1.3
   H(+) + NADH(2-) + L-aspartate 4-semialdehyde <-> L-homoserine zwitterion + NAD(+)  (intracellular)
   Genes: Sdel_0169

4. ATP:L-homoserine O-phosphotransferase, EC 2.7.1.39
   H(+) + O-phosphonato-L-homoserine(2-) + ADP <-> ATP + L-homoserine zwitterion  (intracellular)
   Genes: Sdel_0246 or MetaCyc_GHVA_253_MONOMER

5. L-homoserine:NADP+ oxidoreductase, EC 1.1.1.3
   H(+) + L-aspartate 4-semialdehyde + NADPH <-> L-homoserine zwitterion + NADP(+)  (intracellular)
   Genes: Sdel_0169 or MetaCyc_GHVA_176_MONOMER

6. 3-Phospho-D-glycerate:NAD+ 2-oxidoreductase, EC 1.1.1.95
   H(+) + NADH(2-) + 3-phospho-hydroxypyruvate <-> 3-phospho-D-glycerate + NAD(+)  (intracellular)
   Genes: Sdel_0615 or Sdel_1201 or MetaCyc_GHVA_637_MONOMER

7. 2-Phospho-D-glycerate 2,3-phosphomutase, EC 5.4.2.1, 5.4.2.4
   3-phospho-D-glycerate <-> 2-phospho-D-glycerate  (intracellular)
   Genes: Sdel_1466 or Sdel_1838 or MetaCyc_GHVA_1300_MONOMER or MetaCyc_GHVA_1497_MONOMER or MetaCyc_GHVA_1881_MONOMER

8. ATP:(R)-glycerate 3-phosphotransferase, EC 2.7.1.31
   H(+) + 3-phospho-D-glycerate + ADP <-> D-glycerate + ATP  (intracellular)
   Genes: Sdel_2253 or MetaCyc_GHVA_2303_MONOMER

9. L-threonine:NAD+ oxidoreductase, EC 1.1.1.103
   2 H(+) + NADH(2-) + L-2-amino-3-oxobutanoate <-> L-threonine zwitterion + NAD(+)  (intracellular)

10. L-threonine ammonia-lyase (2-oxobutanoate-forming), EC 4.3.1.19
   NH4(+) + 2-oxobutanoate <-> L-threonine zwitterion  (intracellular)
   Genes: Sdel_1014 or MetaCyc_GHVA_1042_MONOMER

11. O-phospho-L-homoserine phosphate-lyase (adding water;L-threonine-forming), EC 4.2.3.1, 4.2.99.2
   O-phosphonato-L-homoserine(2-) + H2O <-> L-threonine zwitterion + phosphate  (intracellular)
   Genes: Sdel_1352 or MetaCyc_GHVA_1383_MONOMER

12. O-phospho-L-serine phosphohydrolase, EC 3.1.3.2, 3.1.3.26, 3.1.3.3, 3.1.3.8
   H2O + O-phospho-L-serine <-> L-serine + phosphate  (intracellular)
   Genes: Sdel_0208 or MetaCyc_GHVA_215_MONOMER

13. 5,10-Methylenetetrahydrofolate:glycine hydroxymethyltransferase, EC 2.1.2.1
   (6R)-5,10-methylenetetrahydrofolate + H2O + glycine <-> L-serine + (6S)-5,6,7,8-tetrahydrofolate  (intracellular)
   Genes: Sdel_0575 or MetaCyc_GHVA_596_MONOMER

14. L-serine ammonia-lyase, EC 4.2.1.13, 4.3.1.15, 4.3.1.17, 4.3.1.19
   NH4(+) + pyruvate <-> L-serine  (intracellular)
   Genes: Sdel_1014

15. CDP-diacylglycerol:L-serine 3-phosphatidyltransferase, EC 2.7.8.8
   H(+) + CMP + 3-sn-phosphatidyl-L-serine <-> a CDP-diacylglycerol + L-serine  (intracellular)
   Genes: Sdel_1759 or MetaCyc_GHVA_1802_MONOMER

16. L-serine hydro-lyase [adding 1-C-(indol-3-yl)glycerol 3-phosphate; L-tryptophan and glyceraldehyde-3-phosphate-forming], EC 4.2.1.20
   H2O + D-glyceraldehyde 3-phosphate + L-tryptophan zwitterion <-> L-serine + (1S,2R)-1-C-(indol-3-yl)glycerol 3-phosphate(2-)  (intracellular)
   Genes: Sdel_0403 or Sdel_0839 or Sdel_1687 or MetaCyc_GHVA_864_MONOMER or MetaCyc_GHVA_1729_MONOMER

17. L-Serine:glyoxylate aminotransferase, EC 2.6.1.45
   L-serine + glyoxylate <-> glycine + 3-hydroxypyruvate  (intracellular)
   Genes: Sdel_0575

18. L-serine hydro-lyase (adding homocysteine; L-cystathionine-forming), EC 4.2.1.22
   H2O + L-cystathionine dizwitterion <-> homocysteine zwitterion + L-serine  (intracellular)
   Genes: MetaCyc_GHVA_1363_MONOMER

19. Trimethylaminoacetate:L-homosysteine S-methyltransferase, EC 2.1.1.5
   homocysteine zwitterion + betaine <-> N,N-dimethylglycine zwitterion + L-methionine zwitterion  (intracellular)
   Genes: Sdel_0831 or Sdel_1230 or Sdel_1488

20. S-aminomethyldihydrolipoylprotein:(6S)-tetrahydrofolate aminomethyltransferase (ammonia-forming), EC 2.1.2.10
   NH4(+) + dihydrolipoylprotein + (6R)-5,10-methylenetetrahydrofolate <-> (6S)-5,6,7,8-tetrahydrofolate + S(8)-aminomethyldihydrolipoylprotein  (intracellular)
   Genes: Sdel_0575

21. 3-Phosphoserine:2-oxoglutarate aminotransferase, EC 2.6.1.52
   2-oxoglutarate + O-phospho-L-serine <-> 3-phospho-hydroxypyruvate + L-glutamate  (intracellular)

22. L-cystathionine cysteine-lyase (deaminating; 2-oxobutanoate-forming), EC 4.4.1.1
   H2O + L-cystathionine dizwitterion <-> NH4(+) + 2-oxobutanoate + L-cysteine zwitterion  (intracellular)
   Genes: MetaCyc_GHVA_1363_MONOMER

23. aminoacetone:oxygen oxidoreductase(deaminating), EC 1.4.3.21, 1.4.3.4
   NH4(+) + hydrogen peroxide + methylglyoxal <-> ammonioacetone + H2O + dioxygen  (intracellular)

Genes: Sdel_1466, Sdel_1838, MetaCyc_GHVA_1300_MONOMER, MetaCyc_GHVA_1497_MONOMER, MetaCyc_GHVA_1881_MONOMER, Sdel_2253, MetaCyc_GHVA_2303_MONOMER, Sdel_0615, Sdel_1201, MetaCyc_GHVA_637_MONOMER, Sdel_1377, MetaCyc_GHVA_1408_MONOMER, Sdel_0208, MetaCyc_GHVA_215_MONOMER, Sdel_0575, MetaCyc_GHVA_596_MONOMER, Sdel_1014, MetaCyc_GHVA_1042_MONOMER, Sdel_1352, MetaCyc_GHVA_1383_MONOMER, Sdel_0319, MetaCyc_GHVA_327_MONOMER, Sdel_0246, MetaCyc_GHVA_253_MONOMER, Sdel_0169, MetaCyc_GHVA_176_MONOMER, Sdel_1759, MetaCyc_GHVA_1802_MONOMER, Sdel_0403, Sdel_0839, Sdel_1687, MetaCyc_GHVA_864_MONOMER, MetaCyc_GHVA_1729_MONOMER, Sdel_0831, Sdel_1230, Sdel_1488, MetaCyc_GHVA_1363_MONOMER

Subsystem: Glycine, serine and threonine metabolism